model_modified (SysBioChalmers/EnzymeConstrained_humanModels): Chondroitin sulfate degradation
Organism: Homo sapiens
40 reactions and 13 genes.

reaction | equation | compartment | EC | gene rule | PMID
HMR_7501 | chondroitin sulfate A (GalNAc4S-GlcA) proteoglycan + H2O → L-serine + chondroitin sulfate A (GalNAc4S-GlcA), free chain | lysosome | - | - | -
HMR_7502 | chondroitin sulfate A (GalNAc4S-GlcA), free chain + H2O → chondroitin sulfate A (GalNAc4S-GlcA), degradation product 1 + H+ + sulfate | lysosome | 3.1.6.12 | ARSB | -
HMR_7504 | chondroitin sulfate A (GalNAc4S-GlcA), degradation product 1 + H2O → chondroitin sulfate A (GalNAc4S-GlcA), degradation product 2 + N-acetylgalactosamine | lysosome | 3.2.1.52 | HEXB or HEXD or HEXA | -
HMR_7505 | chondroitin sulfate A (GalNAc4S-GlcA), degradation product 2 + H2O → chondroitin sulfate A (GalNAc4S-GlcA), degradation product 3 + glucuronate | lysosome | 3.2.1.31 | GUSB | -
HMR_7506 | chondroitin sulfate A (GalNAc4S-GlcA), degradation product 3 + H2O → chondroitin sulfate A (GalNAc4S-GlcA), degradation product 4 + H+ + sulfate | lysosome | 3.1.6.12 | ARSB | -
HMR_7507 | chondroitin sulfate A (GalNAc4S-GlcA), degradation product 4 + H2O → chondroitin sulfate A (GalNAc4S-GlcA), degradation product 5 + N-acetylgalactosamine | lysosome | 3.2.1.35, 3.2.1.52 | HEXB or HYAL2 or HEXD or HYAL3 or HEXA | -
HMR_7503 | chondroitin sulfate A (GalNAc4S-GlcA), free chain + 2 H2O → chondroitin sulfate A (GalNAc4S-GlcA), degradation product 2 + H+ + N-acetylgalactosamine + sulfate | lysosome | 3.2.1.35, 3.2.1.52 | HEXB or HYAL2 or HEXD or HYAL3 or HEXA | -
HMR_7513 | chondroitin sulfate B - dermatan sulfate (IdoA2S-GalNAc4S) proteoglycan + H2O → L-serine + chondroitin sulfate B - dermatan sulfate (IdoA2S-GalNAc4S), free chain | lysosome | - | - | -
HMR_7514 | chondroitin sulfate B - dermatan sulfate (IdoA2S-GalNAc4S), free chain + H2O → chondroitin sulfate B - dermatan sulfate (IdoA2S-GalNAc4S), degradation product 1 + H+ + sulfate | lysosome | 3.1.6.12 | ARSB | -
HMR_7516 | chondroitin sulfate B - dermatan sulfate (IdoA2S-GalNAc4S), degradation product 1 + H2O → chondroitin sulfate B - dermatan sulfate (IdoA2S-GalNAc4S), degradation product 2 + N-acetylgalactosamine | lysosome | 3.2.1.52 | HEXB or HEXD or HEXA | -
HMR_7517 | chondroitin sulfate B - dermatan sulfate (IdoA2S-GalNAc4S), degradation product 2 + H2O → chondroitin sulfate B - dermatan sulfate (IdoA2S-GalNAc4S), degradation product 3 + H+ + sulfate | lysosome | 3.1.6.13 | IDS | -
HMR_7518 | chondroitin sulfate B - dermatan sulfate (IdoA2S-GalNAc4S), degradation product 3 + H2O → chondroitin sulfate A (GalNAc4S-GlcA), degradation product 3 + L-iduronic acid | lysosome | 3.2.1.76 | IDUA | -
HMR_7515 | chondroitin sulfate B - dermatan sulfate (IdoA2S-GalNAc4S), free chain + 2 H2O → chondroitin sulfate B - dermatan sulfate (IdoA2S-GalNAc4S), degradation product 2 + H+ + N-acetylgalactosamine + sulfate | lysosome | 3.2.1.35, 3.2.1.52 | HEXB or HYAL2 or HEXD or HYAL3 or HEXA | -
HMR_7525 | chondroitin sulfate C (GalNAc6S-GlcA) proteoglycan + H2O → L-serine + chondroitin sulfate C (GalNAc6S-GlcA), free chain | lysosome | - | - | -
HMR_7526 | chondroitin sulfate C (GalNAc6S-GlcA), free chain + H2O → chondroitin sulfate C (GalNAc6S-GlcA), degradation product 1 + H+ + sulfate | lysosome | 3.1.6.4, 3.2.1.18, 3.2.1.23, 3.4.16.5 | CTSA and GALNS and GLB1 and NEU1 | -
HMR_7528 | chondroitin sulfate C (GalNAc6S-GlcA), degradation product 1 + H2O → chondroitin sulfate C (GalNAc6S-GlcA), degradation product 2 + N-acetylgalactosamine | lysosome | 3.2.1.52 | HEXB or HEXD or HEXA | -
HMR_7529 | chondroitin sulfate C (GalNAc6S-GlcA), degradation product 2 + H2O → chondroitin sulfate C (GalNAc6S-GlcA), degradation product 3 + glucuronate | lysosome | 3.2.1.31 | GUSB | -
HMR_7530 | chondroitin sulfate C (GalNAc6S-GlcA), degradation product 3 + H2O → chondroitin sulfate C (GalNAc6S-GlcA), degradation product 4 + H+ + sulfate | lysosome | 3.1.6.4, 3.2.1.18, 3.2.1.23, 3.4.16.5 | CTSA and GALNS and GLB1 and NEU1 | -
HMR_7532 | chondroitin sulfate C (GalNAc6S-GlcA), degradation product 4 + H2O → chondroitin sulfate C (GalNAc6S-GlcA), degradation product 5 + N-acetylgalactosamine | lysosome | 3.2.1.52 | HEXB or HEXD or HEXA | -
HMR_7531 | chondroitin sulfate C (GalNAc6S-GlcA), degradation product 3 + 2 H2O → chondroitin sulfate C (GalNAc6S-GlcA), degradation product 5 + H+ + N-acetylgalactosamine + sulfate | lysosome | 3.2.1.52 | HEXB or HEXD or HEXA | -
HMR_7527 | chondroitin sulfate C (GalNAc6S-GlcA), free chain + 2 H2O → chondroitin sulfate C (GalNAc6S-GlcA), degradation product 2 + H+ + N-acetylgalactosamine + sulfate | lysosome | 3.2.1.52 | HEXB or HEXD or HEXA | -
HMR_7541 | chondroitin sulfate D (GlcNAc6S-GlcA2S) proteoglycan + H2O → L-serine + chondroitin sulfate D (GlcNAc6S-GlcA2S), free chain | lysosome | - | - | -
HMR_7542 | chondroitin sulfate D (GlcNAc6S-GlcA2S), free chain + H2O → chondroitin sulfate D (GlcNAc6S-GlcA2S), degradation product 1 + H+ + sulfate | lysosome | 3.1.6.4, 3.2.1.18, 3.2.1.23, 3.4.16.5 | CTSA and GALNS and GLB1 and NEU1 | -
HMR_7544 | chondroitin sulfate D (GlcNAc6S-GlcA2S), degradation product 1 + H2O → chondroitin sulfate D (GlcNAc6S-GlcA2S), degradation product 2 + N-acetylgalactosamine | lysosome | 3.2.1.52 | HEXB or HEXD or HEXA | -
HMR_7545 | chondroitin sulfate D (GlcNAc6S-GlcA2S), degradation product 2 + H2O → chondroitin sulfate D (GlcNAc6S-GlcA2S), degradation product 3 + H+ + sulfate | lysosome | - | - | -
HMR_7546 | chondroitin sulfate D (GlcNAc6S-GlcA2S), degradation product 3 + H2O → chondroitin sulfate D (GlcNAc6S-GlcA2S), degradation product 4 + glucuronate | lysosome | 3.2.1.31 | GUSB | -
HMR_7547 | chondroitin sulfate D (GlcNAc6S-GlcA2S), degradation product 4 + H2O → chondroitin sulfate D (GlcNAc6S-GlcA2S), degradation product 5 + H+ + sulfate | lysosome | 3.1.6.4, 3.2.1.18, 3.2.1.23, 3.4.16.5 | CTSA and GALNS and GLB1 and NEU1 | -
HMR_7549 | chondroitin sulfate D (GlcNAc6S-GlcA2S), degradation product 5 + H2O → chondroitin sulfate D (GlcNAc6S-GlcA2S), degradation product 6 + N-acetylgalactosamine | lysosome | 3.2.1.52 | HEXB or HEXD or HEXA | -
HMR_7548 | chondroitin sulfate D (GlcNAc6S-GlcA2S), degradation product 4 + 2 H2O → chondroitin sulfate D (GlcNAc6S-GlcA2S), degradation product 6 + H+ + N-acetylgalactosamine + sulfate | lysosome | 3.2.1.52 | HEXB or HEXD or HEXA | -
HMR_7543 | chondroitin sulfate D (GlcNAc6S-GlcA2S), free chain + 2 H2O → chondroitin sulfate D (GlcNAc6S-GlcA2S), degradation product 2 + H+ + N-acetylgalactosamine + sulfate | lysosome | 3.2.1.52 | HEXB or HEXD or HEXA | -
HMR_7557 | chondroitin sulfate E (GalNAc4,6diS-GlcA) proteoglycan + H2O → L-serine + chondroitin sulfate E (GalNAc4,6diS-GlcA), free chain | lysosome | - | - | -
HMR_7558 | chondroitin sulfate E (GalNAc4,6diS-GlcA), free chain + H2O → chondroitin sulfate E (GalNAc4,6diS-GlcA), degradation product 1 + H+ + sulfate | lysosome | 3.1.6.12 | ARSB | -
HMR_7560 | chondroitin sulfate E (GalNAc4,6diS-GlcA), degradation product 1 + H2O → chondroitin sulfate E (GalNAc4,6diS-GlcA), degradation product 2 + H+ + sulfate | lysosome | 3.1.6.4, 3.2.1.18, 3.2.1.23, 3.4.16.5 | CTSA and GALNS and GLB1 and NEU1 | -
HMR_7561 | chondroitin sulfate E (GalNAc4,6diS-GlcA), degradation product 2 + H2O → chondroitin sulfate E (GalNAc4,6diS-GlcA), degradation product 3 + N-acetylgalactosamine | lysosome | 3.2.1.52 | HEXB or HEXD or HEXA | -
HMR_7562 | chondroitin sulfate E (GalNAc4,6diS-GlcA), degradation product 3 + H2O → chondroitin sulfate E (GalNAc4,6diS-GlcA), degradation product 4 + glucuronate | lysosome | 3.2.1.31 | GUSB | -
HMR_7563 | chondroitin sulfate E (GalNAc4,6diS-GlcA), degradation product 4 + 3 H2O → chondroitin sulfate E (GalNAc4,6diS-GlcA), degradation product 7 + 2 H+ + N-acetylgalactosamine + 2 sulfate | lysosome | 3.2.1.52 | HEXB or HEXD or HEXA | -
HMR_7564 | chondroitin sulfate E (GalNAc4,6diS-GlcA), degradation product 4 + H2O → chondroitin sulfate E (GalNAc4,6diS-GlcA), degradation product 5 + H+ + sulfate | lysosome | 3.1.6.12 | ARSB | -
HMR_7565 | chondroitin sulfate E (GalNAc4,6diS-GlcA), degradation product 5 + H2O → chondroitin sulfate E (GalNAc4,6diS-GlcA), degradation product 6 + H+ + sulfate | lysosome | 3.4.16.5, 3.2.1.35, 3.1.6.4, 3.2.1.23 | CTSA or HYAL2 or GALNS or GLB1 or HYAL3 | -
HMR_7566 | chondroitin sulfate E (GalNAc4,6diS-GlcA), degradation product 6 + H2O → chondroitin sulfate E (GalNAc4,6diS-GlcA), degradation product 7 + N-acetylgalactosamine | lysosome | 3.2.1.52 | HEXB or HEXD or HEXA | -
HMR_7559 | chondroitin sulfate E (GalNAc4,6diS-GlcA), free chain + 3 H2O → chondroitin sulfate E (GalNAc4,6diS-GlcA), degradation product 3 + 2 H+ + N-acetylgalactosamine + 2 sulfate | lysosome | 3.2.1.35, 3.2.1.52 | HEXB or HYAL2 or HEXD or HYAL3 or HEXA | -